Retinol metabolism in Anaeromyxobacter dehalogenans (strain 2CP-1 / ATCC BAA-258)
Subsystem of Path2Models BMID000000140385, a genome-scale metabolic model of Anaeromyxobacter dehalogenans (strain 2CP-1 / ATCC BAA-258). It holds 3 reactions and 2 genes.
The model assigns no subsystems; reactions are grouped by the KEGG pathway of their KEGG reaction, so a group may be only a fragment of its pathway. Arrows are two-way because the pipeline did not curate directions.

1. retinol:NAD+ oxidoreductase, EC 1.1.1.1, 1.1.1.105
   H(+) + NADH(2-) + retinal <=> all-trans-retinol + NAD(+)  (intracellular)
   Genes: A2cp1_2529

2. retinol: NADP+ oxidoreductase, EC 1.1.1.-, 1.1.1.105, 1.1.1.300
   H(+) + retinal + NADPH <=> all-trans-retinol + NADP(+)  (intracellular)
   Genes: A2cp1_2529

3. retinyl-palmitate palmitohydrolase, EC 3.1.1.-, 3.1.1.1, 3.1.1.13, 3.1.1.21, 3.1.1.3, 3.1.1.64
   H2O + all-trans-retinyl palmitate <=> H(+) + palmitate + all-trans-retinol  (intracellular)
   Genes: MetaCyc_GH35_571_MONOMER

Genes: A2cp1_2529, MetaCyc_GH35_571_MONOMER